A KEGG organism pathway
Organism: Alteromonas sp. D210916BOD_24 (Prokaryotes > Bacteria > other Gammaproteobacteria > Alteromonas)
Derived from the reference map by orthology, which does not show that the pathway is active here.
Only part of this genome's gene assignments is listed here.

[Reaction sequence 1 (genes listed for only part of it)]
(1) D-Glucose 1-phosphate => UDP-glucose. UTP + D-Glucose 1-phosphate <=> Diphosphate + UDP-glucose (R00289, EC 2.7.7.9). Catalysed by UTP--glucose-1-phosphate uridylyltransferase: galU (D210916_06140).
(2) UDP-glucose => Amylose. Reaction R00292.
(3) From the substrate of step 1: D-Glucose 1-phosphate => ADP-glucose. ATP + D-Glucose 1-phosphate <=> Diphosphate + ADP-glucose (R00948, EC 2.7.7.27). Catalysed by glucose-1-phosphate adenylyltransferase: glgC_1 (D210916_17960), glgC_2 (D210916_23860).
(4) ADP-glucose => Amylose. ADP-glucose + Amylose <=> ADP + Amylose (R02421, EC 2.4.1.21). Catalysed by starch synthase: glgA (D210916_35010).
(5) Amylose => Starch. Reaction R02110.

[Reaction sequence 2]
(1) Starch => D-Glucose 1-phosphate. Starch + Orthophosphate <=> Amylose + D-Glucose 1-phosphate (R02111, EC 2.4.1.1). Catalysed by 4-alpha-glucanotransferase: malQ (D210916_11700); pullulanase: pulA (D210916_14320).
(2) D-Glucose 1-phosphate <=> D-Glucose 6-phosphate (R08639, EC 5.4.2.2). Catalysed by phosphoglucomutase: pgm (D210916_18740).

[Further reactions]
  Starch => Maltodextrin. Starch + n H2O <=> (n+1) Maltodextrin (R11261, EC 3.2.1.68). Catalysed by isoamylase: glgX (D210916_11720).
  D-Glucose => D-Glucose 6-phosphate. ATP + D-Glucose <=> ADP + D-Glucose 6-phosphate (R00299, EC 2.7.1.2). Catalysed by glucokinase: glk (D210916_11640).
  alpha,alpha-Trehalose => D-Glucose. alpha,alpha-Trehalose + H2O <=> 2 D-Glucose (R00010, EC 3.2.1.28). Catalysed by alpha,alpha-trehalase: D210916_35210.
  D-Glucose 6-phosphate <=> D-Fructose 6-phosphate (R00771, EC 5.3.1.9). Catalysed by glucose-6-phosphate isomerase: pgi (D210916_24230).
  alpha,alpha-Trehalose => alpha,alpha'-Trehalose 6-phosphate. alpha,alpha-Trehalose + Protein N(pi)-phospho-L-histidine <=> alpha,alpha'-Trehalose 6-phosphate + Protein histidine (R02780, EC 2.7.1.201). Catalysed by sugar PTS system EIIA component: D210916_18640.
  Cellobiose => D-Glucose. Cellobiose + H2O <=> 2 D-Glucose (R00306, EC 3.2.1.21). Catalysed by beta-glucosidase: D210916_29840.
  Cellodextrin => Cellobiose + D-Glucose. Cellodextrin + (n-2) H2O <=> (n-2) D-Glucose + Cellobiose (R02887, EC 3.2.1.21). Catalysed by beta-glucosidase: D210916_29840.
  Maltose => Maltose 6'-phosphate. Protein N(pi)-phospho-L-histidine + Maltose <=> Protein histidine + Maltose 6'-phosphate (R04111, EC 2.7.1.208). Catalysed by sugar PTS system EIIA component: D210916_18640.
  Maltose => D-Glucose + Amylose. Amylose + n D-Glucose <=> n Maltose (R05196, EC 2.4.1.25). Catalysed by 4-alpha-glucanotransferase: malQ.
  Sucrose => D-Fructose + Amylose. Sucrose + Amylose <=> D-Fructose + Amylose (R01823, EC 2.4.1.4). Catalysed by amylosucrase: D210916_29120.
  UDP-glucose => Cellulose. UDP-glucose + Cellulose <=> UDP + Cellulose (R02889, EC 2.4.1.12). Catalysed by cellulose synthase (UDP-forming): bcsA (D210916_26520).
  beta-D-Glucoside => D-Glucose. beta-D-Glucoside + H2O <=> D-Glucose + ROH (R03527, EC 3.2.1.21). Catalysed by beta-glucosidase: D210916_29840.

Name of this pathway: Starch and sucrose metabolism - Alteromonas sp. D210916BOD_24
KEGG pathway altd00500
Class: Metabolism > Carbohydrate metabolism

[Modules complete in this genome]
  Glycogen degradation, glycogen => glucose-6P (M00855)
  Glycogen biosynthesis, glucose-1P => glycogen/starch (M00854)
